AGORA2 Salmonella enterica subsp enterica serovar Montevideo str SARB30: Fructose and mannose metabolism
Organism: Salmonella enterica subsp enterica serovar Montevideo str SARB30
30 reactions and 58 genes.

1. ATP:D-allose 6-phosphotransferase
   D-Allose + ATP <=> ADP + D-Allose 6-phosphate + H+  (cytosol)
   Genes: WP_000291333.1

2. alpha-D-mannosyl-3-phosphoglycerate phosphohydrolase
   2-(alpha-D-Mannosyl)-3-phosphoglycerate + H2O <=> H+ + 2(alpha-D-Mannosyl)-D-glycerate + phosphate  (cytosol)
   Genes: WP_001562537.1

3. D-Fructose 2-phosphate phosphatase
   beta-D-Fructose 2-phosphate + H2O <=> D-Fructose + H+ + phosphate  (cytosol)
   Genes: WP_000830105.1

4. Hexokinase (D-Fructose:ATP), EC 2.7.1.1, 2.7.1.4
   ATP + D-Fructose => ADP + D-Fructose 6-phosphate + H+  (cytosol)
   Genes: SEEM030_RS39350 or WP_001219270.1

5. ADP:D-fructose-6-phosphate 1-phosphotransferase
   ADP + D-Fructose 6-phosphate <=> AMP + D-Fructose 1,6-bisphosphate + H+  (cytosol)
   Genes: SEEM030_RS42445 or WP_000350272.1 or SEEM030_RS46185 or WP_000844724.1 or WP_001528888.1

6. mannitol-1-phosphate 5-dehydrogenase, EC 1.1.1.17
   D-Mannitol 1-phosphate + NAD+ <=> D-Fructose 6-phosphate + H+ + NADH  (cytosol)
   Genes: (WP_031233063.1 or SEEM030_RS42930) or (WP_031233063.1 or SEEM030_RS42930)

7. Mannose-6-Phosphate Isomerase, EC 5.3.1.8
   D-Mannose 6-phosphate <=> D-Fructose 6-phosphate  (cytosol)
   Genes: SEEM030_RS37725 or WP_001170612.1 or SEEM030_RS30280 or SEEM030_RS44635 or SEEM030_RS39330

8. sorbitol-6-phosphate dehydrogenase, EC 1.1.1.140
   NAD+ + D-Sorbitol 6-phosphate <=> D-Fructose 6-phosphate + H+ + NADH  (cytosol)
   Genes: SEEM030_RS38735 or SEEM030_RS38735

9. Ketohexokinase, EC 2.7.1.3
   ATP + D-Fructose => ADP + D-Fructose 1-phosphate + H+  (cytosol)
   Genes: SEEM030_RS44065

10. D-Fructose 1-Phosphate D-Glyceraldehyde-3-Phosphate-Lyase, EC 4.1.2.13
   D-Fructose 1-phosphate <=> Dihydroxyacetone phosphate + D-Glyceraldehyde  (cytosol)
   Genes: SEEM030_RS28370

11. L-fuculose 1-phosphate aldolase, EC 4.1.2.17
   L-Fuculose 1-phosphate <=> Dihydroxyacetone phosphate + (S)-lactaldehyde  (cytosol)
   Genes: SEEM030_RS27905 or SEEM030_RS29485

12. Rhamnulose-1-phosphate aldolase, EC 4.1.2.19
   L-Rhamnulose 1-phosphate <=> Dihydroxyacetone phosphate + (S)-lactaldehyde  (cytosol)
   Genes: SEEM030_RS39460 or WP_001179696.1

13. Triokinase, EC 2.7.1.28
   ATP + D-Glyceraldehyde => ADP + Glyceraldehyde 3-phosphate + H+  (cytosol)
   Genes: SEEM030_RS27835 or SEEM030_RS43495 or WP_000706331.1 or WP_001543411.1 or SEEM030_RS35490 or WP_000706486.1

14. xylose isomerase, EC 5.3.1.5
   D-glucose <=> D-Fructose  (cytosol)
   Genes: (WP_001149561.1 or SEEM030_RS43050) or (WP_000790032.1 or SEEM030_RS31905)

15. ATP:erythritol 4-phosphotransferase
   ATP + Erythritol <=> ADP + D-Erythritol 4-phosphate  (cytosol)
   Genes: WP_000136811.1 or SEEM030_RS39255

16. Fructose-2, 6-Bisphosphate 2-Phosphatase, EC 3.1.3.46
   beta-D-fructofuranose 2,6-bisphosphate(4-) + H2O => D-Fructose 6-phosphate + phosphate  (cytosol)
   Genes: SEEM030_RS39175 or SEEM030_RS35640

17. L-fucose isomerase, EC 5.3.1.25
   L-fucose <=> L-fuculose  (cytosol)
   Genes: SEEM030_RS27915 or WP_000724126.1

18. L-fuculokinase, EC 2.7.1.51
   ATP + L-fuculose => ADP + L-Fuculose 1-phosphate + H+  (cytosol)
   Genes: SEEM030_RS27920 or WP_000806772.1

19. Fucokinase, EC 2.7.1.52
   ATP + L-fucose => ADP + L-Fucose 1-phosphate + H+  (cytosol)
   Genes: WP_001552029.1 or WP_000091249.1 or SEEM030_RS45115

20. Hexokinase (D-Mannose:ATP), EC 2.7.1.1, 2.7.1.7
   ATP + D-Mannose => ADP + H+ + D-Mannose 6-phosphate  (cytosol)

21. Phosphomannomutase, EC 5.4.2.8
   D-Mannose 1-phosphate <=> D-Mannose 6-phosphate  (cytosol)
   Genes: SEEM030_RS30275

22. Mannose-1-Phosphate Guanylyltransferase (GDP), EC 2.7.7.22
   GDP + H+ + D-Mannose 1-phosphate => GDP-alpha-D-mannose(2-) + phosphate  (cytosol)
   Genes: (SEEM030_RS44635 or SEEM030_RS30280) or (SEEM030_RS44635 or SEEM030_RS30280)

23. GDP-D-Mannose Dehydratase, EC 4.2.1.47
   GDP-alpha-D-mannose(2-) => GDP-4-dehydro-6-deoxy-alpha-D-mannose(2-) + H2O  (cytosol)
   Genes: SEEM030_RS44655 or WP_000048160.1

24. GDP-L-Fucose Synthase, EC 1.1.1.271
   GDP-4-dehydro-6-deoxy-alpha-D-mannose(2-) + H+ + NADPH => GDP-L-fucose(2-) + NADP+  (cytosol)
   Genes: SEEM030_RS44650

25. Alpha-galactosidase (EC 3.2.1.22)
   H2O + mannotriose (beta-1,4) <=> D-Galactose + Melibiose  (cytosol)
   Genes: SEEM030_RS31540

26. L-rhamnose isomerase, EC 5.3.1.14
   L-Rhamnose <=> L-Rhamnulose  (cytosol)
   Genes: (WP_000211474.1 or SEEM030_RS39455) or (WP_000211474.1 or SEEM030_RS39455)

27. rhamnulokinase, EC 2.7.1.5
   ATP + L-Rhamnulose => ADP + H+ + L-Rhamnulose 1-phosphate  (cytosol)
   Genes: SEEM030_RS39450 or WP_000143979.1

28. D-Sorbitol Dehydrogenase (D-Fructose Producing), EC 1.1.1.14, 1.1.1.15
   NAD+ + D-glucitol => D-Fructose + H+ + NADH  (cytosol)

29. salicylaldehyde:NAD+ oxidoreductase
   H2O + NAD+ + Salicylaldehyde <=> 2 H+ + NADH + Salicylic acid, o-Hydroxybenzoic acid  (cytosol)
   Genes: WP_001289141.1 or WP_000799939.1 or SEEM030_RS27320

30. L-sorbose 1-phosphate reductase, EC 1.1.1.-
   NADPH + L-Sorbose 1-phosphate <=> NADP+ + D-Sorbitol 6-phosphate  (cytosol)
   Genes: WP_000853171.1